AGORA2 Escherichia coli O104 H4 str 11 03439: Aminosugar metabolism
Organism: Escherichia coli O104 H4 str 11 03439
20 reactions and 36 genes.

1. Hexosaminidase, EC 3.2.1.52
   N,N-diacetylchitobiose + Water ⇌ 2 N-acetyl-D-glucosamine  (cytosol)
   Genes: WP_000529331.1

2. UDPglucosamine 4-epimerase
   UDP-glucosamine ⇌ UDP-galactosamine  (cytosol)
   Genes: BAE62_RS22250 or BAE62_RS13825 or WP_001265438.1

3. Hexokinase (D-Glucosamine:ATP), EC 2.7.1.1, 2.7.1.8
   ATP + D-Glucosamine → ADP + D-Glucosamine 6-phosphate + proton  (cytosol)
   Genes: BAE62_RS23230 or WP_001208134.1

4. Glucosamine-6-Phosphate Deaminase, EC 3.5.99.6
   D-Glucosamine 6-phosphate + Water → D-Fructose 6-phosphate + Ammonium  (cytosol)
   Genes: BAE62_RS13385 or WP_001237072.1 or WP_000766907.1

5. Glutamine-Fructose-6-Phosphate Transaminase, EC 2.6.1.16
   D-Fructose 6-phosphate + L-glutamine → D-Glucosamine 6-phosphate + L-glutamate  (cytosol)
   Genes: 1240775.3.1038.peg

6. Phosphoacetylglucosamine Mutase, EC 5.4.2.3
   N-acetyl-D-glucosamine 6-phosphate(2-) ⇌ N-Acetyl-D-glucosamine 1-phosphate  (cytosol)
   Genes: BAE62_RS09860 or WP_000090635.1 or WP_000816471.1

7. UDP-N-Acetylglucosamine Diphosphorylase, EC 2.7.7.23
   N-Acetyl-D-glucosamine 1-phosphate + proton + UTP → Diphosphate + UDP-N-acetyl-alpha-D-glucosamine(2-)  (cytosol)
   Genes: 1240775.3.1039_5_4.peg

8. UDP-N-acetylglucosamine 2-epimerase, EC 5.1.3.14
   UDP-N-acetyl-alpha-D-glucosamine(2-) ⇌ UDP-N-acetyl-D-mannosamine  (cytosol)
   Genes: BAE62_RS22225 or BAE62_RS05365

9. UDP-N-acetyl-D-mannosamine oxidoreductase, EC 1.1.1.336
   Water + 2 Nicotinamide adenine dinucleotide + UDP-N-acetyl-D-mannosamine → 3 proton + 2 Nicotinamide adenine dinucleotide - reduced + UDP-N-acetyl-D-mannosaminouronate  (cytosol)
   Genes: WP_000006625.1 or BAE62_RS05370

10. UDP-N-acetyl-D-glucosamine 2-epimerase (Hydrolysis), EC 3.2.1.183, 5.1.3.14, 5.1.3.7
   Water + UDP-N-acetyl-alpha-D-glucosamine(2-) ⇌ N-acetyl-D-mannosamine + proton + UDP  (cytosol)
   Genes: BAE62_RS22225 or BAE62_RS05365

11. N-acetylneuraminate synthase, EC 2.5.1.56, 4.1.3.19
   N-acetyl-D-mannosamine + Water + Phosphoenolpyruvate → N-acetylneuraminate + hydrogenphosphate  (cytosol)
   Genes: BAE62_RS22235 or WP_001034031.1

12. N-Acetylneuraminate lyase, EC 4.1.3.3
   N-acetylneuraminate → N-acetyl-D-mannosamine + Pyruvate  (cytosol)
   Genes: (WP_000224714.1 or BAE62_RS01985) or (WP_000224714.1 or BAE62_RS01985)

13. N-Acetyl-D-Mannosamine Kinase, EC 2.7.1.60
   N-acetyl-D-mannosamine + ATP → N-acetyl-D-mannosamine 6-phosphate(2-) + ADP + proton  (cytosol)
   Genes: BAE62_RS01970 or WP_000209017.1

14. N-acetylmannosamine 6-phosphate epimerase, EC 5.1.3.9
   N-acetyl-D-mannosamine 6-phosphate(2-) ⇌ N-acetyl-D-glucosamine 6-phosphate(2-)  (cytosol)
   Genes: WP_000859648.1 or BAE62_RS09235 or BAE62_RS01975

15. N-Acetylglucosamine-6-Phosphate Deacetylase, EC 3.5.1.25
   N-acetyl-D-glucosamine 6-phosphate(2-) + Water → Acetate + D-Glucosamine 6-phosphate  (cytosol)
   Genes: BAE62_RS13380 or WP_000271147.1 or WP_001307408.1

16. N-Acetyl-D-mannosamine 6-phosphate hydrolase
   N-acetyl-D-mannosamine + hydrogenphosphate ⇌ N-acetyl-D-mannosamine 6-phosphate(2-) + Water  (cytosol)
   Genes: WP_001299673.1

17. CMP Sialic Acid Synthase, EC 2.7.7.43
   N-acetylneuraminate + CTP → CMP-N-acetyl-beta-neuraminate(2-) + Diphosphate  (cytosol)
   Genes: BAE62_RS22230

18. UDP-N-Acetylglucosamine 4-Epimerase, EC 5.1.3.7
   UDP-N-acetyl-alpha-D-glucosamine(2-) ⇌ UDP-N-acetyl-D-galactosamine(2-)  (cytosol)
   Genes: BAE62_RS13825 or (WP_001265438.1 or BAE62_RS13825 or BAE62_RS22250)

19. UDP-N-acetylglucosamine acyltransferase, EC 2.3.1.129
   (R)-3-Hydroxytetradecanoyl-[acyl-carrier protein] + UDP-N-acetyl-alpha-D-glucosamine(2-) ⇌ acyl carrier protein + UDP-3-O-(3-hydroxytetradecanoyl)-N-acetylglucosamine  (cytosol)
   Genes: BAE62_RS10870 or WP_000565966.1

20. UDP-N-acetylglucosamine 1-carboxyvinyltransferase (EC 2.5.1.7)
   Phosphoenolpyruvate + UDP-N-acetyl-alpha-D-glucosamine(2-) ⇌ hydrogenphosphate + UDP-N-acetyl-3-O-(1-carboxyvinyl)-D-glucosamine  (cytosol)
   Genes: BAE62_RS01830 or WP_000357259.1